Vitamin B6 metabolism in an organism or community that the file does not name
Subsystem of GFM_TBhypometabat3838_SEED_model (celawson87/reverseEcology), a genome-scale metabolic model of an organism or community that the file does not name. It holds 3 reactions and 2 genes.
The model file names no subsystems; reactions are grouped by the subsystem or pathway that their identifiers have in BiGG, VMH, KEGG or MetaCyc, so a group may be only a fragment of its pathway.

- D-Ribulose5-phosphate + Glyceraldehyde3-phosphate + L-Glutamine -> 2 H+ + Pyridoxal phosphate + Phosphate + 3 H2O + L-Glutamate in the cytosol_0. rxn05144, encoded by kb|g.250090.CDS.385.
- D-Erythrose4-phosphate + H2O + NAD -> 2 H+ + NADH + 4-Phosphoerythronate in the cytosol_0. D-erythrose 4-phosphate:NAD+ oxidoreductase (EC 1.2.1.72), encoded by kb|g.250090.CDS.462.
- H+ + 2-Amino-3-oxo-4-phosphonooxybutyrate -> CO2 + 3-Amino-2-oxopropyl phosphate in the cytosol_0. rxn05116, encoded by unknown gene.